Pathway: 2-Oxocarboxylic acid metabolism - Vibrio fluvialis
KEGG pathway vfl01210
Organism: Vibrio fluvialis (Prokaryotes > Bacteria > other Gammaproteobacteria > Vibrio)
Genes are placed on KEGG's reference pathway by orthology. The organism may not use every step.
Only part of this genome's gene assignments is listed here.
Class: Pathway map

2-Oxocarboxylic acids, also called 2-oxo acids and alpha-keto acids, are the most elementary set of metabolites that includes pyruvate (2-oxopropanoate), 2-oxobutanoate, oxaloacetate (2-oxosuccinate) and 2-oxoglutarate. This diagram illustrates the architecture of chain extension and modification reaction modules for 2-oxocarboxylic acids. The chain extension module RM001 is a tricarboxylic pathway where acetyl-CoA derived carbon is used to extend the chain length by one. The chain modification modules RM002 (including RM032) and RM033, together with a reductive amination step (RC00006 or RC00036), generate basic and branched-chain amino acids, respectively. The modification module RM030 is used in the biosynthesis of glucosinolates, a class of plant secondary metabolites, for conversion to oxime followed by addition of thio-glucose moiety. Furthermore, the chain extension from 2-oxoadipate to 2-oxosuberate is followed by coenzyme B biosynthesis in methonogenic archaea.

## Valine/isoleucine biosynthesis, pyruvate => valine / 2-oxobutanoate => isoleucine (module M00019, complete in this genome)
(1) Pyruvate => (S)-2-Acetolactate. (S)-2-Acetolactate + CO2 <=> 2 Pyruvate (R00226, EC 2.2.1.6). Catalysed by acetolactate synthase I/II/III large subunit: AL536_07880, AL536_20170; acetolactate synthase I/III small subunit: AL536_07885; acetolactate synthase II small subunit: AL536_20175.
(2) (S)-2-Acetolactate <=> 3-Hydroxy-3-methyl-2-oxobutanoic acid (R05071, EC 1.1.1.86). Catalysed by ketol-acid reductoisomerase: AL536_20000.
(3) 3-Hydroxy-3-methyl-2-oxobutanoic acid => (R)-2,3-Dihydroxy-3-methylbutanoate. (R)-2,3-Dihydroxy-3-methylbutanoate + NADP+ <=> 3-Hydroxy-3-methyl-2-oxobutanoic acid + NADPH + H+ (R04440, EC 1.1.1.86). Catalysed by ketol-acid reductoisomerase: AL536_20000.
- Alternative to steps 2-3: (S)-2-Acetolactate => (R)-2,3-Dihydroxy-3-methylbutanoate. (R)-2,3-Dihydroxy-3-methylbutanoate + NADP+ <=> (S)-2-Acetolactate + NADPH + H+ (R04439, EC 1.1.1.86). Catalysed by ketol-acid reductoisomerase: AL536_20000.
(4) (R)-2,3-Dihydroxy-3-methylbutanoate => 3-Methyl-2-oxobutanoic acid. (R)-2,3-Dihydroxy-3-methylbutanoate <=> 3-Methyl-2-oxobutanoic acid + H2O (R04441, EC 4.2.1.9). Catalysed by dihydroxy-acid dehydratase: AL536_20185.
(5) 3-Methyl-2-oxobutanoic acid <=> L-Valine. L-Valine + 2-Oxoglutarate <=> 3-Methyl-2-oxobutanoic acid + L-Glutamate (R01214, EC 2.6.1.42). Catalysed by branched-chain amino acid aminotransferase: AL536_20180.
(6) New starting compound: 2-Oxobutanoate => (S)-2-Aceto-2-hydroxybutanoate. Pyruvate + 2-Oxobutanoate <=> (S)-2-Aceto-2-hydroxybutanoate + CO2 (R08648, EC 2.2.1.6). Catalysed by acetolactate synthase I/II/III large subunit: AL536_07880, AL536_20170; acetolactate synthase I/III small subunit: AL536_07885; acetolactate synthase II small subunit: AL536_20175.
(7) (S)-2-Aceto-2-hydroxybutanoate <=> (R)-3-Hydroxy-3-methyl-2-oxopentanoate (R05069, EC 1.1.1.86). Catalysed by ketol-acid reductoisomerase: AL536_20000.
(8) (R)-3-Hydroxy-3-methyl-2-oxopentanoate => (R)-2,3-Dihydroxy-3-methylpentanoate. (R)-2,3-Dihydroxy-3-methylpentanoate + NADP+ <=> (R)-3-Hydroxy-3-methyl-2-oxopentanoate + NADPH + H+ (R05068, EC 1.1.1.86). Catalysed by ketol-acid reductoisomerase: AL536_20000.
(9) (R)-2,3-Dihydroxy-3-methylpentanoate => (S)-3-Methyl-2-oxopentanoic acid. (R)-2,3-Dihydroxy-3-methylpentanoate <=> (S)-3-Methyl-2-oxopentanoic acid + H2O (R05070, EC 4.2.1.9). Catalysed by dihydroxy-acid dehydratase: AL536_20185.
(10) (S)-3-Methyl-2-oxopentanoic acid <=> L-Isoleucine. L-Isoleucine + 2-Oxoglutarate <=> (S)-3-Methyl-2-oxopentanoic acid + L-Glutamate (R02199, EC 2.6.1.42). Catalysed by branched-chain amino acid aminotransferase: AL536_20180.

## Citrate cycle, first carbon oxidation, oxaloacetate => 2-oxoglutarate (module M00010, complete in this genome)
(1) Oxaloacetate + Acetyl-CoA => Citrate. Citrate + CoA <=> Acetyl-CoA + H2O + Oxaloacetate (R00351, EC 2.3.3.1, 2.3.3.5). Catalysed by citrate synthase: gltA (AL536_10005); 2-methylcitrate synthase: AL536_13070.
(2) Citrate => Isocitrate. Citrate <=> cis-Aconitate + H2O (R01325, EC 4.2.1.3). Catalysed by aconitate hydratase 2 / 2-methylisocitrate dehydratase: acnB (AL536_08295). Then: Isocitrate <=> cis-Aconitate + H2O (R01900, EC 4.2.1.3). Catalysed by aconitate hydratase 2 / 2-methylisocitrate dehydratase: acnB. Alternatively: Citrate <=> Isocitrate (R01324, EC 4.2.1.3). Catalysed by aconitate hydratase 2 / 2-methylisocitrate dehydratase: acnB.
(3) Isocitrate => 2-Oxoglutarate. Isocitrate + NADP+ <=> Oxalosuccinate + NADPH + H+ (R01899, EC 1.1.1.42). Catalysed by isocitrate dehydrogenase: AL536_12035. Then: Oxalosuccinate <=> 2-Oxoglutarate + CO2 (R00268, EC 1.1.1.42). Catalysed by isocitrate dehydrogenase: AL536_12035. Alternatively: Isocitrate + NADP+ <=> 2-Oxoglutarate + CO2 + NADPH + H+ (R00267, EC 1.1.1.42). Catalysed by isocitrate dehydrogenase: AL536_12035.

## Ornithine biosynthesis, glutamate => ornithine (module M00028, complete in this genome)
(1) L-Glutamate => N-Acetyl-L-glutamate. Acetyl-CoA + L-Glutamate <=> CoA + N-Acetyl-L-glutamate (R00259, EC 2.3.1.1). Catalysed by argininosuccinate lyase / amino-acid N-acetyltransferase: AL536_21785; amino-acid N-acetyltransferase: argA (AL536_17365); N-acetylglutamate synthase: AL536_11395.
(2) N-Acetyl-L-glutamate => N-Acetyl-L-glutamate 5-phosphate. ATP + N-Acetyl-L-glutamate <=> ADP + N-Acetyl-L-glutamate 5-phosphate (R02649, EC 2.7.2.8). Catalysed by acetylglutamate kinase: argB (AL536_21775).
(3) N-Acetyl-L-glutamate 5-phosphate => N-Acetyl-L-glutamate 5-semialdehyde. N-Acetyl-L-glutamate 5-semialdehyde + Orthophosphate + NADP+ <=> N-Acetyl-L-glutamate 5-phosphate + NADPH + H+ (R03443, EC 1.2.1.38). Catalysed by N-acetyl-gamma-glutamyl-phosphate reductase: AL536_21770.
(4) N-Acetyl-L-glutamate 5-semialdehyde => N-Acetylornithine. N-Acetylornithine + 2-Oxoglutarate <=> N-Acetyl-L-glutamate 5-semialdehyde + L-Glutamate (R02283, EC 2.6.1.11). Catalysed by acetylornithine/N-succinyldiaminopimelate aminotransferase: AL536_21885.
(5) N-Acetylornithine => L-Ornithine. N-Acetylornithine + H2O <=> Acetate + L-Ornithine (R00669, EC 3.5.1.16). Catalysed by acetylornithine deacetylase: AL536_21765.

## Leucine biosynthesis, 2-oxoisovalerate => 2-oxoisocaproate (module M00432, complete in this genome)
(1) 3-Methyl-2-oxobutanoic acid + Acetyl-CoA => alpha-Isopropylmalate. alpha-Isopropylmalate + CoA <=> Acetyl-CoA + 3-Methyl-2-oxobutanoic acid + H2O (R01213, EC 2.3.3.13). Catalysed by 2-isopropylmalate synthase: leuA (AL536_00935), AL536_07850.
(2) alpha-Isopropylmalate => (2R,3S)-3-Isopropylmalate. alpha-Isopropylmalate <=> 2-Isopropylmaleate + H2O (R03968, EC 4.2.1.33). Catalysed by 3-isopropylmalate/(R)-2-methylmalate dehydratase large subunit: leuC (AL536_07840); 3-isopropylmalate/(R)-2-methylmalate dehydratase small subunit: leuD (AL536_07835). Then: (2R,3S)-3-Isopropylmalate <=> 2-Isopropylmaleate + H2O (R04001, EC 4.2.1.33). Catalysed by 3-isopropylmalate/(R)-2-methylmalate dehydratase large subunit: leuC; 3-isopropylmalate/(R)-2-methylmalate dehydratase small subunit: leuD.
(3) (2R,3S)-3-Isopropylmalate => 4-Methyl-2-oxopentanoate. (2R,3S)-3-Isopropylmalate + NAD+ <=> (2S)-2-Isopropyl-3-oxosuccinate + NADH + H+ (R04426, EC 1.1.1.85). Catalysed by 3-isopropylmalate dehydrogenase: leuB (AL536_07845). Then: 4-Methyl-2-oxopentanoate + CO2 <=> (2S)-2-Isopropyl-3-oxosuccinate (R01652). Non-enzymatic.

## Ectoine biosynthesis, aspartate => ectoine (module M00033, complete in this genome)
(1) L-Aspartate => 4-Phospho-L-aspartate. ATP + L-Aspartate <=> ADP + 4-Phospho-L-aspartate (R00480, EC 2.7.2.4). Catalysed by aspartate kinase: AL536_01505, AL536_18105, AL536_18840.
(2) 4-Phospho-L-aspartate => L-Aspartate 4-semialdehyde. L-Aspartate 4-semialdehyde + Orthophosphate + NADP+ <=> 4-Phospho-L-aspartate + NADPH + H+ (R02291, EC 1.2.1.11). Catalysed by aspartate-semialdehyde dehydrogenase: AL536_09940, asd (AL536_10405).
(3) L-Aspartate 4-semialdehyde => L-2,4-Diaminobutanoate. L-Glutamate + L-Aspartate 4-semialdehyde <=> 2-Oxoglutarate + L-2,4-Diaminobutanoate (R06977, EC 2.6.1.76). Catalysed by diaminobutyrate-2-oxoglutarate transaminase: ectB (AL536_01495), AL536_12650.
(4) L-2,4-Diaminobutanoate => N(gamma)-Acetyldiaminobutyrate. L-2,4-Diaminobutanoate + Acetyl-CoA <=> N(gamma)-Acetyldiaminobutyrate + CoA (R06978, EC 2.3.1.178). Catalysed by L-2,4-diaminobutyric acid acetyltransferase: ectA (AL536_01490).
(5) N(gamma)-Acetyldiaminobutyrate => Ectoine. N(gamma)-Acetyldiaminobutyrate <=> H2O + Ectoine (R06979, EC 4.2.1.108). Catalysed by L-ectoine synthase: AL536_01500.

## Isoleucine biosynthesis, pyruvate => 2-oxobutanoate (module M00535, partly present)
(1) Pyruvate => (R)-2-Methylmalate. Reaction R07399.
(2) (R)-2-Methylmalate => 2-Methylmaleate. (R)-2-Methylmalate <=> 2-Methylmaleate + H2O (R03896, EC 4.2.1.35). Catalysed by 3-isopropylmalate/(R)-2-methylmalate dehydratase large subunit: leuC; 3-isopropylmalate/(R)-2-methylmalate dehydratase small subunit: leuD.
(3) 2-Methylmaleate => D-erythro-3-Methylmalate. 2-Methylmaleate + H2O <=> D-erythro-3-Methylmalate (R03898, EC 4.2.1.35). Catalysed by 3-isopropylmalate/(R)-2-methylmalate dehydratase large subunit: leuC; 3-isopropylmalate/(R)-2-methylmalate dehydratase small subunit: leuD.
(4) D-erythro-3-Methylmalate => 2-Oxobutanoate. 2-Oxobutanoate + CO2 + NADH + H+ <=> D-erythro-3-Methylmalate + NAD+ (R00994, EC 1.1.1.85). Catalysed by 3-isopropylmalate dehydrogenase: leuB.

## Further reactions
- 2-Oxoglutarate <=> L-Glutamate. L-Alanine + 2-Oxoglutarate <=> Pyruvate + L-Glutamate (R00258, EC 2.6.1.2). Catalysed by alanine-synthesizing transaminase: AL536_10650.
- Links 2-Oxoglutarate + L-Phenylalanine and L-Glutamate + Phenylpyruvate. L-Phenylalanine + 2-Oxoglutarate <=> Phenylpyruvate + L-Glutamate (R00694, EC 2.6.1.1). Catalysed by aspartate aminotransferase: AL536_04260.
- Links 2-Oxoglutarate + L-Tyrosine and L-Glutamate + 3-(4-Hydroxyphenyl)pyruvate. L-Tyrosine + 2-Oxoglutarate <=> 3-(4-Hydroxyphenyl)pyruvate + L-Glutamate (R00734, EC 2.6.1.1). Catalysed by aspartate aminotransferase: AL536_04260.
- 2-Oxoglutarate => Succinyl-CoA. 2 Reduced ferredoxin + Succinyl-CoA + CO2 + 2 H+ <=> 2 Oxidized ferredoxin + 2-Oxoglutarate + CoA (R01197, EC 1.2.7.11, 1.2.7.3). Catalysed by 2-oxoglutarate/2-oxoacid ferredoxin oxidoreductase subunit alpha: AL536_11205; 2-oxoglutarate/2-oxoacid ferredoxin oxidoreductase subunit beta: AL536_11210.
- 2-Oxoglutarate => Succinyl-CoA. 2-Oxoglutarate + CoA + NAD+ <=> Succinyl-CoA + CO2 + NADH + H+ (R08549, EC 1.2.1.105). Catalysed by 2-oxoglutarate dehydrogenase E1 component: AL536_10030; dihydrolipoyl dehydrogenase: lpdA (AL536_08215); 2-oxoglutarate dehydrogenase E2 component (dihydrolipoamide succinyltransferase): AL536_10035.
- 2-Oxoadipate => Glutaryl-CoA. 2-Oxoadipate + CoA + NAD+ <=> Glutaryl-CoA + CO2 + NADH + H+ (R01933, EC 1.2.1.-). Catalysed by dihydrolipoyl dehydrogenase: lpdA; 2-oxoglutarate dehydrogenase E2 component (dihydrolipoamide succinyltransferase): AL536_10035.
- Pyruvate => Acetyl-CoA. Pyruvate + CoA + NAD+ <=> Acetyl-CoA + CO2 + NADH + H+ (R00209, EC 1.2.1.104). Catalysed by pyruvate dehydrogenase E1 component: aceE (AL536_08205); dihydrolipoyl dehydrogenase: lpdA; pyruvate dehydrogenase E2 component (dihydrolipoyllysine-residue acetyltransferase): aceF (AL536_08210).
- Pyruvate => Acetyl-CoA. 2 Reduced ferredoxin + Acetyl-CoA + CO2 + 2 H+ <=> 2 Oxidized ferredoxin + Pyruvate + CoA (R01196, EC 1.2.7.11). Catalysed by 2-oxoglutarate/2-oxoacid ferredoxin oxidoreductase subunit alpha: AL536_11205; 2-oxoglutarate/2-oxoacid ferredoxin oxidoreductase subunit beta: AL536_11210.
- 3-Methyl-2-oxobutanoic acid => 2-Methylpropanoyl-CoA. 3-Methyl-2-oxobutanoic acid + CoA + NAD+ <=> 2-Methylpropanoyl-CoA + CO2 + NADH + H+ (R01210, EC 1.2.1.25). Catalysed by 2-oxoisovalerate dehydrogenase E1 component subunit alpha: pdhA (AL536_05045); 2-oxoisovalerate dehydrogenase E1 component subunit beta: AL536_05050; dihydrolipoyl dehydrogenase: lpdA; 2-oxoisovalerate dehydrogenase E2 component (dihydrolipoyl transacylase): AL536_05055.
- 2-Oxobutanoate <=> (S)-2-Aminobutanoate. (S)-2-Aminobutanoate + 2-Oxoglutarate <=> 2-Oxobutanoate + L-Glutamate (R10991, EC 2.6.1.42). Catalysed by branched-chain amino acid aminotransferase: AL536_20180.
- (S)-3-Methyl-2-oxopentanoic acid => (S)-2-Methylbutanoyl-CoA. (S)-3-Methyl-2-oxopentanoic acid + CoA + NAD+ <=> (S)-2-Methylbutanoyl-CoA + CO2 + NADH + H+ (R03171, EC 1.2.1.25). Catalysed by 2-oxoisovalerate dehydrogenase E1 component subunit alpha: pdhA; 2-oxoisovalerate dehydrogenase E1 component subunit beta: AL536_05050; dihydrolipoyl dehydrogenase: lpdA; 2-oxoisovalerate dehydrogenase E2 component (dihydrolipoyl transacylase): AL536_05055.
- Oxaloacetate <=> L-Aspartate. L-Aspartate + 2-Oxoglutarate <=> Oxaloacetate + L-Glutamate (R00355, EC 2.6.1.1). Catalysed by aspartate aminotransferase: AL536_04260.
- alpha-Isopropylmalate => (2R,3S)-3-Isopropylmalate. (2R,3S)-3-Isopropylmalate <=> alpha-Isopropylmalate (R10170, EC 4.2.1.33). Catalysed by 3-isopropylmalate/(R)-2-methylmalate dehydratase large subunit: leuC; 3-isopropylmalate/(R)-2-methylmalate dehydratase small subunit: leuD.
- (2R,3S)-3-Isopropylmalate => 4-Methyl-2-oxopentanoate. (2R,3S)-3-Isopropylmalate + NAD+ <=> 4-Methyl-2-oxopentanoate + CO2 + NADH + H+ (R10052, EC 1.1.1.85). Catalysed by 3-isopropylmalate dehydrogenase: leuB.
- 4-Methyl-2-oxopentanoate <=> L-Leucine. L-Leucine + 2-Oxoglutarate <=> 4-Methyl-2-oxopentanoate + L-Glutamate (R01090, EC 2.6.1.42). Catalysed by branched-chain amino acid aminotransferase: AL536_20180.
- 4-Methyl-2-oxopentanoate => 3-Methylbutanoyl-CoA. 4-Methyl-2-oxopentanoate + CoA + NAD+ <=> 3-Methylbutanoyl-CoA + CO2 + NADH + H+ (R01651, EC 1.2.1.25). Catalysed by 2-oxoisovalerate dehydrogenase E1 component subunit alpha: pdhA; 2-oxoisovalerate dehydrogenase E1 component subunit beta: AL536_05050; dihydrolipoyl dehydrogenase: lpdA; 2-oxoisovalerate dehydrogenase E2 component (dihydrolipoyl transacylase): AL536_05055.
- L-Alanine <=> Pyruvate. L-Alanine + Glyoxylate <=> Pyruvate + Glycine (R00369, EC 2.6.1.44). Catalysed by alanine-glyoxylate transaminase / serine-glyoxylate transaminase / serine-pyruvate transaminase: AL536_18835.
- 2-(2'-Methylthio)ethylmalic acid <=> 3-(2'-Methylthio)ethylmalic acid (R08620, EC 4.2.1.170). Catalysed by 3-isopropylmalate/(R)-2-methylmalate dehydratase large subunit: leuC.
- Links 2-Oxo-5-methylthiopentanoic acid and Homomethionine. 2-Oxo-5-methylthiopentanoic acid + L-Amino acid <=> Homomethionine + 2-Oxo acid (R08622, EC 2.6.1.-). Catalysed by branched-chain amino acid aminotransferase: AL536_20180.
- 2-(3'-Methylthio)propylmalic acid <=> 3-(3'-Methylthio)propylmalic acid (R08624, EC 4.2.1.170). Catalysed by 3-isopropylmalate/(R)-2-methylmalate dehydratase large subunit: leuC.
- Links 2-Oxo-6-methylthiohexanoic acid and Dihomomethionine. 2-Oxo-6-methylthiohexanoic acid + L-Amino acid <=> Dihomomethionine + 2-Oxo acid (R08626, EC 2.6.1.-). Catalysed by branched-chain amino acid aminotransferase: AL536_20180.
- 2-(4'-Methylthio)butylmalic acid <=> 3-(4'-Methylthio)butylmalic acid (R08628, EC 4.2.1.170). Catalysed by 3-isopropylmalate/(R)-2-methylmalate dehydratase large subunit: leuC.
- 2-(5'-Methylthio)pentylmalic acid <=> 3-(5'-Methylthio)pentylmalic acid (R08634, EC 4.2.1.170). Catalysed by 3-isopropylmalate/(R)-2-methylmalate dehydratase large subunit: leuC.
- 2-(6'-Methylthio)hexylmalic acid <=> 3-(6'-Methylthio)hexylmalic acid (R08641, EC 4.2.1.170). Catalysed by 3-isopropylmalate/(R)-2-methylmalate dehydratase large subunit: leuC.
- 2-(7'-Methylthio)heptylmalic acid <=> 3-(7'-Methylthio)heptylmalic acid (R08645, EC 4.2.1.170). Catalysed by 3-isopropylmalate/(R)-2-methylmalate dehydratase large subunit: leuC.

## Modules complete in this genome
- Valine/isoleucine biosynthesis, pyruvate => valine / 2-oxobutanoate => isoleucine (M00019)
- Ornithine biosynthesis, glutamate => ornithine (M00028)
- Ectoine biosynthesis, aspartate => ectoine (M00033)
- Citrate cycle, first carbon oxidation, oxaloacetate => 2-oxoglutarate (M00010)
- Citrate cycle, second carbon oxidation, 2-oxoglutarate => oxaloacetate (M00011)
- Leucine biosynthesis, 2-oxoisovalerate => 2-oxoisocaproate (M00432)
- Pyruvate oxidation, pyruvate => acetyl-CoA (M00307)
